RNA degradation - Rhodococcus sp. B7740
KEGG pathway rhb03018
Organism: Rhodococcus sp. B7740 (Prokaryotes > Bacteria > Actinomycetota > Rhodococcus)
Genes are placed on KEGG's reference pathway by orthology. The organism may not use every step.
Class: Genetic Information Processing > Folding, sorting and degradation

Genes:
NY08_410: Ribonuclease E [K08300; EC 3.1.26.12]
NY08_2309: Enolase [K01689; EC 4.2.1.11]
NY08_1362: Polyribonucleotide nucleotidyltransferase [K00962; EC 2.7.7.8]
NY08_5115: DEAD-box ATP-dependent RNA helicase CshA [K05592; EC 5.6.2.7]
NY08_418: ATP-dependent DNA helicase RecQ [K03654; EC 5.6.2.4]
NY08_248: Transcription termination factor Rho [K03628]
NY08_1313: Ribonuclease [K12574; EC 3.1.-.-]
NY08_3295: Ribonuclease J2 [K12574; EC 3.1.-.-]
NY08_2859: Chaperone protein DnaK [K04043]
NY08_4604: Heat shock protein 60 family chaperone GroEL [K04077; EC 5.6.1.7]
NY08_1841: Heat shock protein 60 family chaperone GroEL [K04077; EC 5.6.1.7]
NY08_1487: Polyphosphate kinase [K00937; EC 2.7.4.1]
NY08_4625: Polyphosphate kinase 2 [K22468; EC 2.7.4.34]
NY08_3651: tRNA nucleotidyltransferase [K00970; EC 2.7.7.19]
